A KEGG organism pathway
Organism: Diprion similis (Eukaryotes > Animals > Insects > Hymenoptera)
Derived from the reference map by orthology, which does not show that the pathway is active here.

## Reaction sequence 1
1) Glycine => 5-Aminolevulinate. Succinyl-CoA + Glycine <=> 5-Aminolevulinate + CoA + CO2 (R00830, EC 2.3.1.37). Catalysed by 5-aminolevulinate synthase: Alas (124409482), 124410769.
2) 5-Aminolevulinate => Porphobilinogen. 2 5-Aminolevulinate <=> Porphobilinogen + 2 H2O (R00036, EC 4.2.1.24). Catalysed by porphobilinogen synthase: Pbgs (124415827).
3) Porphobilinogen => Hydroxymethylbilane. 4 Porphobilinogen + H2O <=> Hydroxymethylbilane + 4 Ammonia (R00084, EC 2.5.1.61). Catalysed by hydroxymethylbilane synthase: l(3)02640 (124414566).
4) Hydroxymethylbilane => Uroporphyrinogen III. Hydroxymethylbilane <=> Uroporphyrinogen III + H2O (R03165, EC 4.2.1.75). Catalysed by uroporphyrinogen-III synthase: Uros1 (124413039).
5) Uroporphyrinogen III => Coproporphyrinogen III. Uroporphyrinogen III <=> Coproporphyrinogen III + 4 CO2 (R03197, EC 4.1.1.37). Catalysed by uroporphyrinogen decarboxylase: Urod (124413552).
6) Coproporphyrinogen III => Protoporphyrinogen IX. Coproporphyrinogen III + Oxygen <=> Protoporphyrinogen IX + 2 CO2 + 2 H2O (R03220, EC 1.3.3.3). Catalysed by coproporphyrinogen III oxidase: Coprox (124411268).
7) Protoporphyrinogen IX => Protoporphyrin. Protoporphyrinogen IX + 3 Oxygen <=> Protoporphyrin + 3 Hydrogen peroxide (R03222, EC 1.3.3.4). Catalysed by protoporphyrinogen/coproporphyrinogen III oxidase: Ppox (124405603).
8) Protoporphyrin => Heme. Protoporphyrin + Fe2+ <=> Heme + 2 H+ (R00310, EC 4.98.1.1). Catalysed by protoporphyrin/coproporphyrin ferrochelatase: FeCH (124413171).

## Reaction sequence 2 (genes listed for only part of it)
1) 4-Hydroxybenzoate + all-trans-Polyprenyl diphosphate => 4-Hydroxy-3-polyprenylbenzoate. all-trans-Polyprenyl diphosphate + 4-Hydroxybenzoate <=> 4-Hydroxy-3-polyprenylbenzoate + Diphosphate (R05000, EC 2.5.1.39). Catalysed by 4-hydroxybenzoate polyprenyltransferase: Coq2 (124412178).
2) 4-Hydroxy-3-polyprenylbenzoate => 3,4-Dihydroxy-5-polyprenylbenzoate. 4-Hydroxy-3-polyprenylbenzoate + 2 Reduced [2Fe-2S] ferredoxin + Oxygen + 2 H+ <=> 3,4-Dihydroxy-5-polyprenylbenzoate + 2 Oxidized [2Fe-2S] ferredoxin + H2O (R08770, EC 1.14.15.45). Catalysed by 4-hydroxy-3-polyprenylbenzoate 5-hydroxylase / 2-methoxy-6-polyprenylphenol 4-hydroxylase: Coq6 (124414172).
3) 3,4-Dihydroxy-5-polyprenylbenzoate => 3-Methoxy-4-hydroxy-5-polyprenylbenzoate. 3,4-Dihydroxy-5-polyprenylbenzoate + S-Adenosyl-L-methionine <=> 3-Methoxy-4-hydroxy-5-polyprenylbenzoate + S-Adenosyl-L-homocysteine (R08771, EC 2.1.1.114). Catalysed by polyprenyldihydroxybenzoate methyltransferase / 3-demethylubiquinol 3-O-methyltransferase: Coq3 (124408799).
4) 3-Methoxy-4-hydroxy-5-polyprenylbenzoate => 2-Polyprenyl-6-methoxyphenol. 3-Methoxy-4-hydroxy-5-polyprenylbenzoate <=> 2-Polyprenyl-6-methoxyphenol + CO2 (R08772, EC 4.1.1.130). Catalysed by 4-hydroxy-3-methoxy-5-polyprenylbenzoate decarboxylase: 124404254.
5) 2-Polyprenyl-6-methoxyphenol => 2-Methoxy-6-all-trans-polyprenyl-1,4-benzoquinol. 2-Polyprenyl-6-methoxyphenol + 2 Reduced [2Fe-2S] ferredoxin + Oxygen + 2 H+ <=> 2-Methoxy-6-all-trans-polyprenyl-1,4-benzoquinol + 2 Oxidized [2Fe-2S] ferredoxin + H2O (R13426, EC 1.14.15.46). Catalysed by 4-hydroxy-3-polyprenylbenzoate 5-hydroxylase / 2-methoxy-6-polyprenylphenol 4-hydroxylase: Coq6.
6) 2-Methoxy-6-all-trans-polyprenyl-1,4-benzoquinol => 5-Methoxy-2-methyl-3-(all-trans-polyprenyl)benzene-1,4-diol. S-Adenosyl-L-methionine + 2-Methoxy-6-all-trans-polyprenyl-1,4-benzoquinol <=> S-Adenosyl-L-homocysteine + 5-Methoxy-2-methyl-3-(all-trans-polyprenyl)benzene-1,4-diol (R09737, EC 2.1.1.201). Catalysed by 2-methoxy-6-polyprenyl-1,4-benzoquinol methylase: Coq5 (124407105).
7) 5-Methoxy-2-methyl-3-(all-trans-polyprenyl)benzene-1,4-diol => 2-Polyprenyl-3-methyl-6-methoxy-1,4-benzoquinone. Reaction R13456. No gene is listed for this step.
8) 2-Polyprenyl-3-methyl-6-methoxy-1,4-benzoquinone => 2-Polyprenyl-3-methyl-5-hydroxy-6-methoxy-1,4-benzoquinone. 2-Polyprenyl-3-methyl-6-methoxy-1,4-benzoquinone + NADH + Oxygen <=> 2-Polyprenyl-3-methyl-5-hydroxy-6-methoxy-1,4-benzoquinone + NAD+ + H2O (R13408, EC 1.14.13.253). Catalysed by 3-demethoxyubiquinone 3-hydroxylase (NADH): Coq7 (124415028).
9) 2-Polyprenyl-3-methyl-5-hydroxy-6-methoxy-1,4-benzoquinone => Ubiquinone. 2-Polyprenyl-3-methyl-5-hydroxy-6-methoxy-1,4-benzoquinone + S-Adenosyl-L-methionine <=> Ubiquinone + S-Adenosyl-L-homocysteine (R08781, EC 2.1.1.64). Catalysed by polyprenyldihydroxybenzoate methyltransferase / 3-demethylubiquinol 3-O-methyltransferase: Coq3.

## Reaction sequence 3
1) IMP => N6-(1,2-Dicarboxyethyl)-AMP. GTP + IMP + L-Aspartate <=> GDP + Orthophosphate + N6-(1,2-Dicarboxyethyl)-AMP (R01135, EC 6.3.4.4). Catalysed by adenylosuccinate synthase: Adss (124408300).
2) N6-(1,2-Dicarboxyethyl)-AMP => AMP. N6-(1,2-Dicarboxyethyl)-AMP <=> Fumarate + AMP (R01083, EC 4.3.2.2). Catalysed by adenylosuccinate lyase: Adsl (124405808).
3) AMP => ADP. ATP + AMP <=> 2 ADP (R00127, EC 2.7.4.3). Catalysed by adenylate kinase: Ak2 (124404526), 124406492, Ak1 (124411057); adenylate kinase: Ak6 (124414960). Alternatively: Nucleoside triphosphate + AMP <=> NDP + ADP (R00333, EC 2.7.4.10). Catalysed by nucleoside-triphosphate--adenylate kinase: Ak3 (124411468).
4) ADP => ATP. ATP + NDP <=> ADP + Nucleoside triphosphate (R00331, EC 2.7.4.6). Catalysed by nucleoside-diphosphate kinase: awd (124404019), nmdyn-D7 (124406344), 124416460.

## Reaction sequence 4
1) UMP <=> UDP. ATP + UMP <=> ADP + UDP (R00158, EC 2.7.4.14). Catalysed by UMP-CMP kinase: Dak1 (124412179).
2) UDP <=> UTP. ATP + UDP <=> ADP + UTP (R00156, EC 2.7.4.6). Catalysed by nucleoside-diphosphate kinase: awd, nmdyn-D7, 124416460.
3) UTP => CTP. ATP + UTP + Ammonia <=> ADP + Orthophosphate + CTP (R00571, EC 6.3.4.2). Catalysed by CTP synthase: Ctps (124408179). Alternatively: ATP + UTP + L-Glutamine + H2O <=> ADP + Orthophosphate + CTP + L-Glutamate (R00573, EC 6.3.4.2). Catalysed by CTP synthase: Ctps.
4) CTP <=> CDP. ATP + CDP <=> ADP + CTP (R00570, EC 2.7.4.6). Catalysed by nucleoside-diphosphate kinase: awd, nmdyn-D7, 124416460.

## Reaction sequence 5
1) Tetrahydrofolate => 5,10-Methylenetetrahydrofolate. 5,10-Methylenetetrahydrofolate + Glycine + H2O <=> Tetrahydrofolate + L-Serine (R00945, EC 2.1.2.1). Catalysed by glycine hydroxymethyltransferase: Shmt (124404090).
2) 5,10-Methylenetetrahydrofolate <=> 5,10-Methenyltetrahydrofolate. 5,10-Methylenetetrahydrofolate + NADP+ <=> 5,10-Methenyltetrahydrofolate + NADPH (R01220, EC 1.5.1.5). Catalysed by methylenetetrahydrofolate dehydrogenase (NADP+) / methenyltetrahydrofolate cyclohydrolase / formyltetrahydrofolate synthetase: pug (124414012). Alternatively: 5,10-Methylenetetrahydrofolate + NAD+ <=> 5,10-Methenyltetrahydrofolate + NADH (R01218, EC 1.5.1.15). Catalysed by methylenetetrahydrofolate dehydrogenase(NAD+) / 5,10-methenyltetrahydrofolate cyclohydrolase: Nmdmc (124416387).
3) 5,10-Methenyltetrahydrofolate <=> 10-Formyltetrahydrofolate. 5,10-Methenyltetrahydrofolate + H2O <=> 10-Formyltetrahydrofolate + H+ (R01655, EC 3.5.4.9). Catalysed by methylenetetrahydrofolate dehydrogenase (NADP+) / methenyltetrahydrofolate cyclohydrolase / formyltetrahydrofolate synthetase: pug; methylenetetrahydrofolate dehydrogenase(NAD+) / 5,10-methenyltetrahydrofolate cyclohydrolase: Nmdmc.
4) 10-Formyltetrahydrofolate => Tetrahydrofolate. Tetrahydrofolate + Formate + ATP <=> ADP + Orthophosphate + 10-Formyltetrahydrofolate (R00943, EC 6.3.4.3). Catalysed by methylenetetrahydrofolate dehydrogenase (NADP+) / methenyltetrahydrofolate cyclohydrolase / formyltetrahydrofolate synthetase: pug.

## Reaction sequence 6
1) GTP => (8S)-3',8-Cyclo-7,8-dihydroguanosine 5'-triphosphate. GTP + S-Adenosyl-L-methionine + Reduced acceptor <=> (8S)-3',8-Cyclo-7,8-dihydroguanosine 5'-triphosphate + 5'-Deoxyadenosine + L-Methionine + Acceptor (R09394, EC 4.1.99.22). Catalysed by GTP 3',8-cyclase / cyclic pyranopterin monophosphate synthase: Mocs1 (124414863).
2) (8S)-3',8-Cyclo-7,8-dihydroguanosine 5'-triphosphate => Precursor Z. (8S)-3',8-Cyclo-7,8-dihydroguanosine 5'-triphosphate + H2O <=> Precursor Z + Diphosphate (R11372, EC 4.6.1.17). Catalysed by GTP 3',8-cyclase / cyclic pyranopterin monophosphate synthase: Mocs1.
3) Precursor Z => Molybdopterin. Precursor Z + 2 Thiocarboxy-[sulfur-carrier protein] <=> Molybdopterin + 2 Sulfur-carrier protein (R09395, EC 2.8.1.12). Catalysed by molybdopterin synthase catalytic subunit: Mocs2B (124407874).
4) Molybdopterin => Adenylated molybdopterin. ATP + Molybdopterin <=> Diphosphate + Adenylated molybdopterin (R09726, EC 2.7.7.75). Catalysed by gephyrin: cin (124412996).
5) Adenylated molybdopterin => Molybdoenzyme molybdenum cofactor. Adenylated molybdopterin + Molybdate <=> Molybdoenzyme molybdenum cofactor + AMP + H2O (R09735, EC 2.10.1.1). Catalysed by gephyrin: cin.

## Reaction sequence 7
1) L-Glutamate => gamma-L-Glutamyl-L-cysteine. ATP + L-Glutamate + L-Cysteine <=> ADP + Orthophosphate + gamma-L-Glutamyl-L-cysteine (R00894, EC 6.3.2.2). Catalysed by glutamate---cysteine ligase catalytic subunit: Gclc (124408789); glutamate---cysteine ligase regulatory subunit: Gclm (124407608).
2) gamma-L-Glutamyl-L-cysteine => Glutathione. ATP + gamma-L-Glutamyl-L-cysteine + Glycine <=> ADP + Orthophosphate + Glutathione (R00497, EC 6.3.2.3). Catalysed by glutathione synthase: 124404618, 124407184.

## Reaction sequence 8
1) Octanoyl-[acp] => [Glycine cleavage system H]-N6-octanoyl-L-lysine. Octanoyl-[acp] + Glycine cleavage system H <=> [Glycine cleavage system H]-N6-octanoyl-L-lysine + Acyl-carrier protein (R12428, EC 2.3.1.181). Catalysed by lipoyl(octanoyl) transferase 2: Lipt2 (124409241).
2) [Glycine cleavage system H]-N6-octanoyl-L-lysine => Dihydrolipoylprotein. [Glycine cleavage system H]-N6-octanoyl-L-lysine + [Fe-S] cluster scaffold protein carrying a [4Fe-4S]2+ cluster + 2 S-Adenosyl-L-methionine + 2 Reduced [2Fe-2S] ferredoxin + 8 H+ <=> Dihydrolipoylprotein + [Fe-S] cluster scaffold protein + 2 Hydrogen sulfide + 4 Fe2+ + 2 L-Methionine + 2 5'-Deoxyadenosine + 2 Oxidized [2Fe-2S] ferredoxin (R12424, EC 2.8.1.8). Catalysed by lipoyl synthase: Las (124412332).

## Reaction sequence 9 (genes listed for only part of it)
1) D-Glucose 1-phosphate => UDP-glucose. UTP + D-Glucose 1-phosphate <=> Diphosphate + UDP-glucose (R00289, EC 2.7.7.9). Catalysed by UTP--glucose-1-phosphate uridylyltransferase: UGP (124409965).
2) UDP-glucose => UDP-glucuronate. UDP-glucose + H2O + 2 NAD+ <=> UDP-glucuronate + 2 NADH + 2 H+ (R00286, EC 1.1.1.22). Catalysed by UDPglucose 6-dehydrogenase: sgl (124405103).
3) UDP-glucuronate => beta-D-Glucuronoside. UDP-glucuronate + ROH <=> UDP + beta-D-Glucuronoside (R01383, EC 2.4.1.17). Catalysed by glucuronosyltransferase: 124404238, 124404343, 124405436, 124405437, 124405438, 124405439, 124405440, 124405441, 124405442, 124405443, 124405444, 124405445, 124406520, 124406531, 124406542, 124406554, 124406987, 124408201, 124410345, 124410346, 124410814, 124410816, 124410817, 124410818, 124410819, 124410820, 124411097, 124411098, 124412204, 124412458, 124413940, 124414077, 124414091, 124414969, 124414970, 124414971, 124414973, 124414974.
4) beta-D-Glucuronoside => D-Glucuronate. H2O + beta-D-Glucuronoside <=> D-Glucuronate + Alcohol (R01478, EC 3.2.1.31). Catalysed by beta-glucuronidase: 124410371, 124410625.
5) D-Glucuronate => L-Gulonate. L-Gulonate + NADP+ <=> D-Glucuronate + NADPH + H+ (R01481, EC 1.1.1.2). Catalysed by alcohol dehydrogenase (NADP+): 124408309, 124413897.
6) L-Gulonate => L-Gulono-1,4-lactone. L-Gulono-1,4-lactone + H2O <=> L-Gulonate (R02933, EC 3.1.1.17). Catalysed by gluconolactonase: 124408769, 124409297.
7) L-Gulono-1,4-lactone => Ascorbate. Reaction R03184 then R00647 or R10053. No gene is listed for this step.

## Reaction sequence 10
1) L-Glutamine => Carbamoyl phosphate. 2 ATP + L-Glutamine + HCO3- + H2O <=> 2 ADP + Orthophosphate + L-Glutamate + Carbamoyl phosphate (R00575, EC 6.3.5.5). Catalysed by carbamoyl-phosphate synthase / aspartate carbamoyltransferase / dihydroorotase: rudimentary (124405839).
2) Carbamoyl phosphate => N-Carbamoyl-L-aspartate. Carbamoyl phosphate + L-Aspartate <=> Orthophosphate + N-Carbamoyl-L-aspartate (R01397, EC 2.1.3.2). Catalysed by carbamoyl-phosphate synthase / aspartate carbamoyltransferase / dihydroorotase: rudimentary.
3) N-Carbamoyl-L-aspartate => (S)-Dihydroorotate. (S)-Dihydroorotate + H2O <=> N-Carbamoyl-L-aspartate (R01993, EC 3.5.2.3). Catalysed by carbamoyl-phosphate synthase / aspartate carbamoyltransferase / dihydroorotase: rudimentary.
4) (S)-Dihydroorotate => Orotate. (S)-Dihydroorotate + Quinone <=> Orotate + Hydroquinone (R01868, EC 1.3.5.2). Catalysed by dihydroorotate dehydrogenase: Dhod (124416156).
5) Orotate + 5-Phospho-alpha-D-ribose 1-diphosphate => Orotidine 5'-phosphate. Orotidine 5'-phosphate + Diphosphate <=> Orotate + 5-Phospho-alpha-D-ribose 1-diphosphate (R01870, EC 2.4.2.10). Catalysed by uridine monophosphate synthetase: r-l (124407178).
6) Orotidine 5'-phosphate => UMP. Orotidine 5'-phosphate <=> UMP + CO2 (R00965, EC 4.1.1.23). Catalysed by uridine monophosphate synthetase: r-l.

## Reaction sequence 11 (genes listed for only part of it)
1) L-Glutamyl-tRNA(Glu) => (S)-4-Amino-5-oxopentanoate. Reaction R04109. No gene is listed for this step.
2) (S)-4-Amino-5-oxopentanoate => 5-Aminolevulinate. Reaction R02272. No gene is listed for this step.
3) 5-Aminolevulinate => Porphobilinogen. Reaction R00036 (Pbgs), as in step 2 of reaction sequence 1.
4) Porphobilinogen => Hydroxymethylbilane. Reaction R00084 (l(3)02640), as in step 3 of reaction sequence 1.
5) Hydroxymethylbilane => Uroporphyrinogen III. Reaction R03165 (Uros1), as in step 4 of reaction sequence 1.
6) Uroporphyrinogen III => Coproporphyrinogen III. Reaction R03197 (Urod), as in step 5 of reaction sequence 1.
7) Coproporphyrinogen III => Coproporphyrin III. Coproporphyrinogen III + 3 Oxygen <=> Coproporphyrin III + 3 Hydrogen peroxide (R04178, EC 1.3.3.15). Catalysed by protoporphyrinogen/coproporphyrinogen III oxidase: Ppox.
8) Coproporphyrin III => Fe-coproporphyrin III. Fe-coproporphyrin III + 2 H+ <=> Coproporphyrin III + Fe2+ (R11329, EC 4.99.1.9). Catalysed by protoporphyrin/coproporphyrin ferrochelatase: FeCH.
9) Fe-coproporphyrin III => Heme. Reaction R11522. No gene is listed for this step.

## Reaction sequence 12 (genes listed for only part of it)
1) L-Tryptophan => L-Formylkynurenine. L-Tryptophan + Oxygen <=> L-Formylkynurenine (R00678, EC 1.13.11.11). Catalysed by tryptophan 2,3-dioxygenase: vermilion (124408949).
2) L-Formylkynurenine => L-Kynurenine. L-Formylkynurenine + H2O <=> Formate + L-Kynurenine (R01959, EC 3.5.1.9). Catalysed by arylformamidase: KFase (124406703).
3) L-Kynurenine => 3-Hydroxy-L-kynurenine. L-Kynurenine + Oxygen + NADPH + H+ <=> 3-Hydroxy-L-kynurenine + NADP+ + H2O (R01960, EC 1.14.13.9). Catalysed by kynurenine 3-monooxygenase: cn (124406202).
4) 3-Hydroxy-L-kynurenine => 3-Hydroxyanthranilate. Reaction R02668. No gene is listed for this step.
5) 3-Hydroxyanthranilate => 2-Amino-3-carboxymuconate semialdehyde. Reaction R02665. No gene is listed for this step.
6) 2-Amino-3-carboxymuconate semialdehyde => Quinolinate. Quinolinate + H2O <=> 2-Amino-3-carboxymuconate semialdehyde (R04293). Non-enzymatic.
7) Quinolinate => Nicotinate D-ribonucleotide. Reaction R03348. No gene is listed for this step.
8) Nicotinate D-ribonucleotide => Deamino-NAD+. ATP + Nicotinate D-ribonucleotide <=> Diphosphate + Deamino-NAD+ (R03005, EC 2.7.7.1, 2.7.7.18). Catalysed by nicotinamide mononucleotide adenylyltransferase: Nmnat (124408595).
9) Deamino-NAD+ => NAD+. ATP + Deamino-NAD+ + L-Glutamine + H2O <=> AMP + Diphosphate + NAD+ + L-Glutamate (R00257, EC 6.3.5.1). Catalysed by NAD+ synthase (glutamine-hydrolysing): Nadsyn (124412673).

## Further reactions
L-Glutamate => L-Glutamyl-tRNA(Glu). tRNA(Glu) + L-Glutamate + ATP <=> L-Glutamyl-tRNA(Glu) + Diphosphate + AMP (R05578, EC 6.1.1.17). Catalysed by glutamyl-tRNA synthetase: GluRS-m (124411043); bifunctional glutamyl/prolyl-tRNA synthetase: GluProRS (124408219).
Riboflavin => FMN. ATP + Riboflavin <=> ADP + FMN (R00549, EC 2.7.1.26). Catalysed by riboflavin kinase: 124405600, 124416085.
FMN => FAD. ATP + FMN <=> Diphosphate + FAD (R00161, EC 2.7.7.2). Catalysed by FAD synthetase: 124406486, 124408159.
5-Methoxy-2-methyl-3-(all-trans-polyprenyl)benzene-1,4-diol => 3-Demethylubiquinol. 5-Methoxy-2-methyl-3-(all-trans-polyprenyl)benzene-1,4-diol + Reduced acceptor + Oxygen <=> 3-Demethylubiquinol + Acceptor + H2O (R12067, EC 1.14.99.60). Catalysed by 3-demethoxyubiquinol 3-hydroxylase: Coq7.
Cob(II)yrinate a,c diamide => Adenosyl cobyrinate a,c diamide. 2 ATP + 2 Cob(II)yrinate a,c diamide + [Reduced NADPH---hemoprotein reductase] <=> 2 Triphosphate + 2 Adenosyl cobyrinate a,c diamide + [Oxidized NADPH---hemoprotein reductase] (R12184, EC 2.5.1.17). Catalysed by cob(I)alamin adenosyltransferase: 124410490.
D-Fructose 6-phosphate => D-Mannose 6-phosphate. D-Mannose 6-phosphate <=> D-Fructose 6-phosphate (R00772, EC 5.3.1.8). Catalysed by mannose-6-phosphate isomerase: Mpi (124411539).
D-Mannose 6-phosphate <=> D-Mannose 1-phosphate (R01818, EC 5.4.2.8). Catalysed by phosphomannomutase: Pmm2 (124410449).
D-Mannose 1-phosphate => GDP-mannose. GTP + D-Mannose 1-phosphate <=> Diphosphate + GDP-mannose (R00885, EC 2.7.7.13). Catalysed by mannose-1-phosphate guanylyltransferase: Gmppa (124407385), Gmppb (124408448).
Dihydropteroate => Dihydrofolate. ATP + Dihydropteroate + L-Glutamate <=> ADP + Orthophosphate + Dihydrofolate (R02237, EC 6.3.2.17). Catalysed by folylpolyglutamate synthase: Fpgs1 (124416043).
2-Oxo-3-hydroxy-4-phosphobutanoate <=> O-Phospho-4-hydroxy-L-threonine. O-Phospho-4-hydroxy-L-threonine + 2-Oxoglutarate <=> 2-Oxo-3-hydroxy-4-phosphobutanoate + L-Glutamate (R05085, EC 2.6.1.52). Catalysed by phosphoserine aminotransferase: 124405629.
Pyridoxine phosphate => Pyridoxal phosphate. Pyridoxine phosphate + Oxygen <=> Hydrogen peroxide + Pyridoxal phosphate (R00278, EC 1.4.3.5). Catalysed by pyridoxamine 5'-phosphate oxidase: 124405192, 124405729.
Thiamin monophosphate => Thiamine. Thiamin monophosphate + H2O <=> Thiamine + Orthophosphate (R02135, EC 3.1.3.1). Catalysed by alkaline phosphatase: 124410375, 124411145, 124411997, 124412012, 124412160.
Thiamine => Thiamin diphosphate. ATP + Thiamine <=> AMP + Thiamin diphosphate (R00619, EC 2.7.6.2). Catalysed by thiamine pyrophosphokinase: 124406182.
L-Valine <=> 3-Methyl-2-oxobutanoic acid. L-Valine + 2-Oxoglutarate <=> 3-Methyl-2-oxobutanoic acid + L-Glutamate (R01214, EC 2.6.1.42). Catalysed by branched-chain amino acid aminotransferase: Bcat (124412668).
Pantothenate => D-4'-Phosphopantothenate. ATP + Pantothenate <=> ADP + D-4'-Phosphopantothenate (R03018, EC 2.7.1.33). Catalysed by type II pantothenate kinase: fbl (124412853).
D-4'-Phosphopantothenate => (R)-4'-Phosphopantothenoyl-L-cysteine. ATP + D-4'-Phosphopantothenate + L-Cysteine <=> AMP + Diphosphate + (R)-4'-Phosphopantothenoyl-L-cysteine (R04230, EC 6.3.2.51). Catalysed by phosphopantothenate---cysteine ligase (ATP): Ppcs (124415066).
3-Aminopropanal => beta-Alanine. 3-Aminopropanal + NAD+ + H2O <=> beta-Alanine + NADH + H+ (R00904, EC 1.2.1.3). Catalysed by aldehyde dehydrogenase (NAD+): 124406602, 124407418.
[Lipoyl-carrier protein E2]-N6-octanoyl-L-lysine => Enzyme N6-(dihydrolipoyl)lysine. [Lipoyl-carrier protein E2]-N6-octanoyl-L-lysine + [Fe-S] cluster scaffold protein carrying a [4Fe-4S]2+ cluster + 2 S-Adenosyl-L-methionine + 2 Reduced [2Fe-2S] ferredoxin + 8 H+ <=> Enzyme N6-(dihydrolipoyl)lysine + [Fe-S] cluster scaffold protein + 2 Hydrogen sulfide + 4 Fe2+ + 2 L-Methionine + 2 5'-Deoxyadenosine + 2 Oxidized [2Fe-2S] ferredoxin (R12423, EC 2.8.1.8). Catalysed by lipoyl synthase: Las.
7,8-Dihydroneopterin 3'-triphosphate => 7,8-Dihydroneopterin. 7,8-Dihydroneopterin 3'-triphosphate + 3 H2O <=> 7,8-Dihydroneopterin + 3 Orthophosphate (R04620, EC 3.1.3.1). Catalysed by alkaline phosphatase: 124410375, 124411145, 124411997, 124412012, 124412160.
Vitamin K1 epoxide => Phylloquinone. Phylloquinone + Oxidized dithiothreitol + H2O <=> Vitamin K1 epoxide + Dithiothreitol (R03511, EC 1.17.4.4). Catalysed by vitamin-K-epoxide reductase (warfarin-sensitive): Vkor (124407860).
Heme => Heme O. Heme + H2O + trans,trans-Farnesyl diphosphate <=> Heme O + Diphosphate (R07411, EC 2.5.1.141). Catalysed by heme o synthase: Cox10 (124408139).
Heme O => Heme A. Heme O + H2O + 2 Acceptor <=> Heme A + 2 Reduced acceptor (R07412, EC 1.17.99.9). Catalysed by heme a synthase: 124412852.
GTP => 7,8-Dihydroneopterin 3'-triphosphate. GTP + H2O <=> 7,8-Dihydroneopterin 3'-triphosphate + Formate (R00424, EC 3.5.4.16). Catalysed by GTP cyclohydrolase IA: Pu (124414986).
7,8-Dihydroneopterin 3'-triphosphate => 6-Pyruvoyltetrahydropterin. 7,8-Dihydroneopterin 3'-triphosphate <=> 6-Pyruvoyltetrahydropterin + Triphosphate (R04286, EC 4.2.3.12). Catalysed by 6-pyruvoyltetrahydropterin/6-carboxytetrahydropterin synthase: purple (124414617).
6-Pyruvoyltetrahydropterin => Tetrahydrobiopterin. Tetrahydrobiopterin + 2 NADP+ <=> 6-Pyruvoyltetrahydropterin + 2 NADPH + 2 H+ (R08208, EC 1.1.1.153). Catalysed by sepiapterin reductase: Sptr (124409222), 124409224, 124409225.
2,3-Epoxymenaquinone => Menaquinone. 2,3-Epoxymenaquinone + Dithiothreitol <=> Menaquinone + Oxidized dithiothreitol + H2O (R09992, EC 1.17.4.4). Catalysed by vitamin-K-epoxide reductase (warfarin-sensitive): Vkor.
NAD+ => NADP+. ATP + NAD+ <=> ADP + NADP+ (R00104, EC 2.7.1.23). Catalysed by NAD+ kinase: Nadk2 (124405150), 124416423.
Tetrahydrofolate <=> THF-L-glutamate. ATP + Tetrahydrofolate + L-Glutamate <=> ADP + Orthophosphate + THF-L-glutamate (R00942, EC 6.3.2.17). Catalysed by folylpolyglutamate synthase: Fpgs1.
Enzyme N6-(dihydrolipoyl)lysine <=> Enzyme N6-(lipoyl)lysine. Enzyme N6-(dihydrolipoyl)lysine + NAD+ <=> Enzyme N6-(lipoyl)lysine + NADH + H+ (R07618, EC 1.8.1.4). Catalysed by dihydrolipoyl dehydrogenase: 124410043.
Pyridoxal <=> Pyridoxal phosphate. Pyridoxal phosphate + H2O <=> Pyridoxal + Orthophosphate (R00173, EC 3.1.3.74). Catalysed by pyridoxal phosphate phosphatase PHOSPHO2: 124408456.
Pyridoxal <=> Pyridoxal phosphate. ATP + Pyridoxal <=> ADP + Pyridoxal phosphate (R00174, EC 2.7.1.35). Catalysed by pyridoxine kinase: Pdxk (124408545).
L-Methionine => S-Adenosyl-L-methionine. Orthophosphate + Diphosphate + S-Adenosyl-L-methionine <=> ATP + L-Methionine + H2O (R00177, EC 2.5.1.6). Catalysed by S-adenosylmethionine synthetase: Sam-S (124407068).
Nicotinate => Nicotinate D-ribonucleotide. Nicotinate D-ribonucleotide + Diphosphate + ADP + Orthophosphate <=> Nicotinate + 5-Phospho-alpha-D-ribose 1-diphosphate + ATP + H2O + H+ (R01724, EC 6.3.4.21). Catalysed by nicotinate phosphoribosyltransferase: Naprt (124408833).
Cob(I)alamin => Cobamide coenzyme. ATP + Cob(I)alamin <=> Triphosphate + Cobamide coenzyme (R01492, EC 2.5.1.17). Catalysed by cob(I)alamin adenosyltransferase: 124410490.
Pyridoxine <=> Pyridoxine phosphate. ATP + Pyridoxine <=> ADP + Pyridoxine phosphate (R01909, EC 2.7.1.35). Catalysed by pyridoxine kinase: Pdxk.
Pyridoxine <=> Pyridoxine phosphate. Pyridoxine + Orthophosphate <=> Pyridoxine phosphate + H2O (R01911, EC 3.1.3.74). Catalysed by pyridoxal phosphate phosphatase PHOSPHO2: 124408456.
Retinol <=> Retinal. Retinol + NAD+ <=> Retinal + NADH + H+ (R02124, EC 1.1.1.105). Catalysed by all-trans-retinol dehydrogenase (NAD+): 124412917, 124413691.
3-(4-Hydroxyphenyl)pyruvate => Homogentisate. 3-(4-Hydroxyphenyl)pyruvate + Oxygen <=> Homogentisate + CO2 (R02521, EC 1.13.11.27). Catalysed by 4-hydroxyphenylpyruvate dioxygenase: Hpd (124410715).
L-Cysteine => [Enzyme]-S-sulfanylcysteine. [Enzyme]-cysteine + L-Cysteine <=> [Enzyme]-S-sulfanylcysteine + L-Alanine (R07460, EC 2.8.1.7). Catalysed by cysteine desulfurase: Nfs1 (124411045).
Retinol <=> Retinal. Retinol + NADP+ <=> Retinal + NADPH + H+ (R08379, EC 1.1.1.300). Catalysed by retinol dehydrogenase 12: 124415031, 124416228, 124416229; retinol dehydrogenase 13: 124408369.
THF-polyglutamate <=> THF-polyglutamate. ATP + THF-polyglutamate(n) + L-Glutamate <=> ADP + Orthophosphate + THF-polyglutamate(n+1) (R04241, EC 6.3.2.17). Catalysed by folylpolyglutamate synthase: Fpgs1.

This pathway is Biosynthesis of cofactors - Diprion similis.
KEGG pathway dsm01240
Class: Pathway map

## Modules complete in this genome
Ubiquinone biosynthesis, eukaryotes, 4-hydroxybenzoate + polyprenyl-PP => ubiquinone (M00128)
Adenine ribonucleotide biosynthesis, IMP => ADP,ATP (M00049)
Pyrimidine ribonucleotide biosynthesis, UMP => UDP/UTP,CDP/CTP (M00052)
C1-unit interconversion, eukaryotes (M00141)
Glutathione biosynthesis, glutamate => glutathione (M00118)
Heme biosynthesis, animals and fungi, glycine => heme (M00868)
Tetrahydrobiopterin biosynthesis, GTP => BH4 (M00842)
Lipoic acid biosynthesis, eukaryotes, octanoyl-ACP => dihydrolipoyl-H (M00882)
Molybdenum cofactor biosynthesis, GTP => molybdenum cofactor (M00880)
